One subsystem of AGORA2 Bifidobacterium dentium ATCC 27679, a genome-scale metabolic model of Bifidobacterium dentium ATCC 27679, version 2.01: 10 reactions and 8 genes.

1. 2 dehydropantoate formaldehyde lyase 3 methyl 2 oxobutanoate forming
   2-Dehydropantoate <-> 3-methyl-2-oxobutanoate + formaldehyde  (cytosol)
   Genes: HMPREF0168_RS03220

2. acyl-carrier protein synthase, EC 2.7.8.7
   apoprotein + CoA -> acyl carrier protein + H+ + adenosine 3,5-bismonophosphate(4-)  (cytosol)
   Genes: HMPREF0168_RS07610

3. 2-dehydropantoate 2-reductase, EC 1.1.1.169
   2-Dehydropantoate + H+ + NADPH -> NADP+ + (R)-Pantoate  (cytosol)
   Genes: 871562.3.58.peg

4. Pantothenate Kinase, EC 2.7.1.33
   ATP + (R)-Pantothenate -> D-4-Phosphopantothenate + ADP + H+  (cytosol)
   Genes: 871562.3.88_9.peg

5. Phosphopantothenate-Cysteine Ligase, EC 6.3.2.-, 6.3.2.5
   D-4-Phosphopantothenate + ATP + L-cysteine -> N-((R)-4-Phosphopantothenoyl)-L-cysteine + AMP + H+ + Diphosphate  (cytosol)
   Genes: HMPREF0168_RS06310

6. Phosphopantothenoylcysteine Decarboxylase, EC 4.1.1.36
   N-((R)-4-Phosphopantothenoyl)-L-cysteine + H+ -> CO2 + Pantetheine 4-phosphate  (cytosol)
   Genes: 871562.3.87.peg

7. Phosphopantetheine Adenylyltransferase (Ec 2.7.7.3)
   ATP + H+ + Pantetheine 4-phosphate -> Dephospho-CoA + Diphosphate  (cytosol)
   Genes: 871562.3.380_15.peg

8. Dephospho Coenzyme A Kinase, EC 2.7.1.24
   ATP + Dephospho-CoA -> ADP + CoA + H+  (cytosol)
   Genes: 871562.3.1806_12.peg

9. ATP:Pantothenate 4-Phosphotransferase, EC 2.7.1.33
   ATP + pantetheine <-> ADP + H+ + Pantetheine 4-phosphate  (cytosol)
   Genes: 871562.3.88_9.peg

10. (R)-4-Phosphopantothenate:L-Cysteine Ligase Ec:6.3.2.5
   D-4-Phosphopantothenate + CTP + L-cysteine -> N-((R)-4-Phosphopantothenoyl)-L-cysteine + CMP + H+ + Diphosphate  (cytosol)
   Genes: 871562.3.87.peg

Subsystem: CoA synthesis